One subsystem of AGORA2 Bacillus altitudinis S 1, a genome-scale metabolic model of Bacillus altitudinis S 1, version 2.01: 11 reactions and 10 genes.

- apoprotein + CoA -> acyl carrier protein + H+ + adenosine 3,5-bismonophosphate(4-) in the cytosol. acyl-carrier protein synthase (EC 2.7.8.7), encoded by Bacillus_altitudinis_S_1__.RAST.CDS.3884. MetaNetX MNXR81542.
- 3-methyl-2-oxobutanoate + H2O + 5,10-Methylenetetrahydrofolate -> 2-Dehydropantoate + 5,6,7,8-Tetrahydrofolate in the cytosol. 3-methyl-2-oxobutanoate hydroxymethyltransferase (EC 2.1.2.11), encoded by 1076692.3.3199.peg. MetaNetX MNXR3626.
- 2-Dehydropantoate + H+ + NADPH -> NADP+ + (R)-Pantoate in the cytosol. 2-dehydropantoate 2-reductase (EC 1.1.1.169), encoded by 1076692.3.922.peg.
- beta-alanine + ATP + (R)-Pantoate -> AMP + H+ + (R)-Pantothenate + Diphosphate in the cytosol. pantothenate synthase (EC 6.3.2.1), encoded by 1076692.3.3198.peg. MetaNetX MNXR4088.
- ATP + (R)-Pantothenate -> D-4-Phosphopantothenate + ADP + H+ in the cytosol. Pantothenate Kinase (EC 2.7.1.33), encoded by 1076692.3.1185_7.peg or 1076692.3.1628_9.peg. Rhea 16376; KEGG R03018; MetaNetX MNXR103050.
- D-4-Phosphopantothenate + ATP + L-cysteine -> N-((R)-4-Phosphopantothenoyl)-L-cysteine + AMP + H+ + Diphosphate in the cytosol. Phosphopantothenate-Cysteine Ligase (EC 6.3.2.-, 6.3.2.5), encoded by Bacillus_altitudinis_S_1__.RAST.CDS.1011. Rhea 25159; KEGG R04230; MetaNetX MNXR103120.
- N-((R)-4-Phosphopantothenoyl)-L-cysteine + H+ -> CO2 + Pantetheine 4-phosphate in the cytosol. Phosphopantothenoylcysteine Decarboxylase (EC 4.1.1.36), encoded by 1076692.3.988.peg. Rhea 16796; KEGG R03269; MetaNetX MNXR103098.
- ATP + H+ + Pantetheine 4-phosphate -> Dephospho-CoA + Diphosphate in the cytosol. Phosphopantetheine Adenylyltransferase (Ec 2.7.7.3), encoded by 1076692.3.913_15.peg. MetaNetX MNXR4514.
- ATP + Dephospho-CoA -> ADP + CoA + H+ in the cytosol. Dephospho Coenzyme A Kinase (EC 2.7.1.24), encoded by 1076692.3.2422_12.peg. Rhea 18248; KEGG R00130; MetaNetX MNXR97762.
- ATP + pantetheine <-> ADP + H+ + Pantetheine 4-phosphate in the cytosol. ATP:Pantothenate 4-Phosphotransferase (EC 2.7.1.33), encoded by 1076692.3.1185_7.peg or 1076692.3.1628_9.peg. MetaNetX MNXR5843.
- D-4-Phosphopantothenate + CTP + L-cysteine -> N-((R)-4-Phosphopantothenoyl)-L-cysteine + CMP + H+ + Diphosphate in the cytosol. (R)-4-Phosphopantothenate:L-Cysteine Ligase Ec:6.3.2.5, encoded by 1076692.3.988.peg. MetaNetX MNXR4400.

Subsystem: CoA synthesis